iCBI665 (maranasgroup/iCTH669): Cofactor and Prosthetic Group Biosynthesis
Organism: an organism or community that the file does not name
64 reactions and 80 genes.
The model file names no subsystems; reactions are grouped by the subsystem or pathway that their identifiers have in BiGG, VMH, KEGG or MetaCyc, so a group may be only a fragment of its pathway.

- 2 5 Aminolevulinate => 2 H2O + H plus + Porphobilinogen in the cytosol_0. Porphobilinogen synthase (EC 4.2.1.24), encoded by CLO1313_RS00595_CDS_1 [CLO1313_RS00595]. Rhea 24064, 24065, 24066, 24067; KEGG R00036; MetaNetX MNXR4380.
- L Aspartate + H plus => beta Alanine + CO2 in the cytosol_0. Aspartate 1-decarboxylase (EC 4.1.1.11, 4.1.1.15), encoded by CLO1313_RS06685_CDS_1 [CLO1313_RS06685]. Rhea 19497, 19498, 19499, 19500; KEGG R00489; MetaNetX MNXR855.
- beta Alanine + ATP + Pantoate => AMP + 2 H plus + PAN + PPi in the cytosol_0. Pantothenate synthase (EC 6.3.2.1), encoded by CLO1313_RS06680_CDS_1 [CLO1313_RS06680]. Rhea 10912, 10913, 10914, 10915; KEGG R02473; MetaNetX MNXR4088.
- Dihydrofolate + H plus + NADPH => NADP + Tetrahydrofolate in the cytosol_0. Dihydrofolate reductase (EC 1.5.1.3), encoded by CLO1313_RS05255_CDS_1 [CLO1313_RS05255] or CLO1313_RS09110_CDS_1 [CLO1313_RS09110]. Rhea 15009, 15010, 15011, 15012; KEGG R00939; MetaNetX MNXR1561.
- 2 H plus + Siroheme <=> Fe2 plus + Sirochlorin in the cytosol_0. Sirohydrochlorin ferrochelatase (EC 4.99.1.4), encoded by CLO1313_RS00580_CDS_1 [CLO1313_RS00580]. KEGG R02864; MetaNetX MNXR55914.
- L Alanine + H plus + Pimeloyl CoA <=> 8 Amino 7 oxononanoate + CO2 + CoA in the cytosol_0. 8-amino-7-oxononanoate synthase (EC 2.3.1.47), encoded by CLO1313_RS11210_CDS_1 [CLO1313_RS11210]. Rhea 20712, 20713, 20714, 20715; KEGG R03210; MetaNetX MNXR733.
- 8 Amino 7 oxononanoate + S Adenosyl L methionine <=> S Adenosyl 4 methylthio 2 oxobutanoate + 7 8 Diaminononanoate in the cytosol_0. Adenosylmethionine-8-amino-7-oxononanoate transaminase (EC 2.6.1.62), encoded by CLO1313_RS11195_CDS_1 [CLO1313_RS11195]. Rhea 16861, 16862, 16863, 16864; KEGG R03231; MetaNetX MNXR700.
- ATP + CO2 + 7 8 Diaminononanoate => ADP + Dethiobiotin + 3 H plus + Phosphate in the cytosol_0. Dethiobiotin synthase (EC 6.3.3.3), encoded by CLO1313_RS11215_CDS_1 [CLO1313_RS11215]. Rhea 15805, 15806, 15807, 15808; KEGG R03182; MetaNetX MNXR1455.
- R 4 Phosphopantothenoyl L cysteine + H plus => CO2 + Phosphopantetheine in the cytosol_0. Phosphopantothenoylcysteine decarboxylase (EC 4.1.1.36), encoded by CLO1313_RS04825_CDS_1 [CLO1313_RS04825]. Rhea 16793, 16794, 16795, 16796; KEGG R03269; MetaNetX MNXR4382.
- H plus + PRPP + Quinolinate => CO2 + Nicotinate ribonucleotide + PPi in the cytosol_0. Nicotinate-nucleotide diphosphorylase (carboxylating) (EC 2.4.2.19), encoded by CLO1313_RS15330_CDS_1 [CLO1313_RS15330]. Rhea 12733, 12734, 12735, 12736; KEGG R03348; MetaNetX MNXR55770.
- Dimethylbenzimidazole + Nicotinate ribonucleotide => alpha Ribazole 5 phosphate + H plus + Niacin in the cytosol_0. Nicotinate-nucleotide dimethylbenzimidazole phosphoribosyltransferase (EC 2.4.2.21), encoded by CLO1313_RS04910_CDS_1 [CLO1313_RS04910]. Rhea 11196, 11197, 11198, 11199; KEGG R04148; MetaNetX MNXR3837.
- alpha Ribazole 5 phosphate + H2O => Phosphate + alpha Ribazole in the cytosol_0. Alpha-ribazole 5-phosphate phosphatase (EC 3.1.3.73), encoded by CLO1313_RS07660_CDS_1 [CLO1313_RS07660] or CLO1313_RS06455_CDS_1 [CLO1313_RS06455] or CLO1313_RS03645_CDS_1 [CLO1313_RS03645] or CLO1313_RS00415_CDS_1 [CLO1313_RS00415]. Rhea 24456, 24457, 24458, 24459; KEGG R04594; MetaNetX MNXR4671.
- Adenosylcobinamide GDP + alpha Ribazole => Calomide + GMP + H plus in the cytosol_0. Adenosylcobalamin 5'-phosphate synthase (EC 2.7.8.26), encoded by CLO1313_RS03640_CDS_1 [CLO1313_RS03640]. Rhea 16049, 16050, 16051, 16052; KEGG R05223; MetaNetX MNXR496.
- 5 Amino 6 5 phosphoribosylaminouracil + H plus + NADPH => 5 Amino 6 5 phosphoribitylaminouracil + NADP in the cytosol_0. 5-amino-6-(5-phosphoribosylamino)uracil reductase (EC 1.1.1.193), encoded by CLO1313_RS10785_CDS_1 [CLO1313_RS10785]. Rhea 17845, 17846, 17847, 17848; KEGG R03458; MetaNetX MNXR745.
- 2 5 Diamino 6 5 phosphoribosylamino 4 pyrimidineone + H2O + H plus => 5 Amino 6 5 phosphoribosylaminouracil + NH3 in the cytosol_0. Diaminohydroxyphosphoribosylaminopryrimidine deaminase (25drapp) (EC 3.5.4.26), encoded by CLO1313_RS10785_CDS_1 [CLO1313_RS10785]. Rhea 21868, 21869, 21870, 21871; KEGG R03459; MetaNetX MNXR1583.
- L Glutamyl tRNA Glu + H plus + NADPH => L Glutamate1 semialdehyde + NADP + tRNA Glu in the cytosol_0. Glutamyl-tRNA reductase (EC 1.2.1.70), encoded by CLO1313_RS00575_CDS_1 [CLO1313_RS00575]. Rhea 12344, 12345, 12346, 12347; KEGG R04109; MetaNetX MNXR48203.
- 5 Aminolevulinate <=> L Glutamate1 semialdehyde in the cytosol_0. Glutamate-1-semialdehyde aminotransferase (EC 5.4.3.8), encoded by CLO1313_RS00600_CDS_1 [CLO1313_RS00600]. Rhea 14265, 14266, 14267, 14268; KEGG R02272; MetaNetX MNXR2422.
- ATP + L Glutamate + tRNA Glu => AMP + L Glutamyl tRNA Glu + H plus + PPi in the cytosol_0. Glutamyl-tRNA synthetase (EC 6.1.1.17, 6.1.1.24), encoded by CLO1313_RS07965_CDS_1 [CLO1313_RS07965]. Rhea 23540, 23541, 23542, 23543; KEGG R05578; MetaNetX MNXR48752.
- Adenosyl cobinamide phosphate + GTP <=> Adenosylcobinamide GDP + H plus + PPi in the cytosol_0. Adenosyl cobinamide phosphate guanyltransferase (EC 2.7.7.62, 2.7.1.156), encoded by CLO1313_RS03635_CDS_1 [CLO1313_RS03635]. Rhea 22712, 22713, 22714, 22715; KEGG R05222; MetaNetX MNXR356.
- Glyceraldehyde3 phosphate + H plus + Pyruvate => CO2 + 1 deoxy D xylulose5 phosphate in the cytosol_0. 1-deoxy-D-xylulose 5-phosphate synthase (EC 2.2.1.7), encoded by CLO1313_RS07055_CDS_1 [CLO1313_RS07055]. Rhea 12605, 12606, 12607, 12608; KEGG R05636; MetaNetX MNXR1819.
- ATP + Cobinamide + H plus => Adenosyl cobinamide + Triphosphate in the cytosol_0. Cobinamide adenyltransferase (EC 2.5.1.17), encoded by CLO1313_RS06355_CDS_1 [CLO1313_RS06355]. Rhea 14725, 14726, 14727, 14728; KEGG R07268; MetaNetX MNXR1053.
- Adenosyl cobinamide + ATP => Adenosyl cobinamide phosphate + ADP + H plus in the cytosol_0. Adenosyl cobinamide kinase (EC 2.7.1.156), encoded by CLO1313_RS03635_CDS_1 [CLO1313_RS03635]. Rhea 15769, 15770, 15771, 15772; KEGG R05221; MetaNetX MNXR495.
- 1 Hydroxy 2 methyl 2 butenyl 4 diphosphate + H plus + NADH => H2O + Isopentenyldiphosphate + NAD in the cytosol_0. 1-hydroxy-2-methyl-2-(E)-butenyl 4-diphosphate reductase (ipdp) (EC 1.17.1.2), encoded by CLO1313_RS15600_CDS_1 [CLO1313_RS15600]. Rhea 24821, 24822, 24823, 24824; KEGG R08210; MetaNetX MNXR55241.
- DMAPP + Isopentenyldiphosphate => Geranylgeranyl diphosphate + H plus + PPi in the cytosol_0. Dimethylallyltranstransferase (EC 2.5.1.1), encoded by CLO1313_RS07040_CDS_1 [CLO1313_RS07040]. Rhea 22408, 22409, 22410, 22411; KEGG R01658; MetaNetX MNXR55238.
- 1 Hydroxy 2 methyl 2 butenyl 4 diphosphate + H plus + NADH => DMAPP + H2O + NAD in the cytosol_0. 1-hydroxy-2-methyl-2-(E)-butenyl 4-diphosphate reductase (dmpp) (EC 1.17.1.2), encoded by CLO1313_RS15600_CDS_1 [CLO1313_RS15600]. Rhea 24821, 24822, 24823, 24824; KEGG R08210; MetaNetX MNXR55241.
- 2 Dehydropantoate + H plus + NADPH => NADP + Pantoate in the cytosol_0. 2-dehydropantoate 2-reductase (EC 1.1.1.169), encoded by Unknown [U]. KEGG R02472.
- Farnesyldiphosphate + 8 Isopentenyldiphosphate => 8 H plus + 8 PPi + Bactoprenyl diphosphate in the cytosol_0. Undecaprenyl diphosphate synthase (EC 2.5.1.31), encoded by CLO1313_RS06175_CDS_1 [CLO1313_RS06175]. Rhea 27551, 27552, 27553, 27554; KEGG R06447; MetaNetX MNXR55990.
- Farnesyldiphosphate + 5 Isopentenyldiphosphate => 5 H plus + Farnesylfarnesylgeraniol + 5 PPi in the cytosol_0. Octaprenyl pyrophosphate synthase (EC 2.5.1.90), encoded by CLO1313_RS08450_CDS_1 [CLO1313_RS08450]. KEGG R09248.
- 1 4 Dihydroxy 2 naphthoate + Farnesylfarnesylgeraniol => 2dmmq7 + CO2 + H plus + PPi in the cytosol_0. 1,4-dihydroxy-2-naphthoate octaprenyltransferase (EC 2.5.1.74), encoded by CLO1313_RS03015_CDS_1 [CLO1313_RS03015]. KEGG R05617.
- ATP + H2O + Niacin + PRPP => ADP + H plus + Nicotinate ribonucleotide + Phosphate + PPi in the cytosol_0. Nicotinic acid mononucleotide pyrophosphorylase (EC 2.4.2.11, 6.3.4.21), encoded by CLO1313_RS05505_CDS_1 [CLO1313_RS05505]. Rhea 13393, 13394, 13395, 13396; KEGG R01724; MetaNetX MNXR55749.
- ATP + PAN => 4 phosphopantothenate + ADP + H plus in the cytosol_0. Pantothenate kinase (EC 2.7.1.33), encoded by CLO1313_RS00905_CDS_1 [CLO1313_RS00905]. Rhea 22472, 22473, 22474, 22475; KEGG R02971; MetaNetX MNXR5843.
- 4 phosphopantothenate + CTP + L Cysteine => R 4 Phosphopantothenoyl L cysteine + CMP + 2 H plus + PPi in the cytosol_0. Phosphopantothenate-cysteine ligase (EC 6.3.2.5), encoded by CLO1313_RS04825_CDS_1 [CLO1313_RS04825]. Rhea 19397, 19398, 19399, 19400; KEGG R04231; MetaNetX MNXR4400.
- H2O + 4 Porphobilinogen => Hydroxymethylbilane + 4 NH3 in the cytosol_0. Hydroxymethylbilane synthase (EC 2.5.1.61), encoded by CLO1313_RS00585_CDS_1 [CLO1313_RS00585]. Rhea 13185, 13186, 13187, 13188; MetaNetX MNXR2980.
- ATP + NAD => ADP + H plus + NADP in the cytosol_0. NAD kinase (EC 2.7.1.22), encoded by CLO1313_RS07110_CDS_1 [CLO1313_RS07110]. Rhea 18629, 18630, 18631, 18632; KEGG R00104; MetaNetX MNXR3759.
- ATP + Dephospho CoA => ADP + CoA + H plus in the cytosol_0. Dephospho-CoA kinase (EC 2.7.1.24), encoded by CLO1313_RS06770_CDS_1 [CLO1313_RS06770]. Rhea 18245, 18246, 18247, 18248; KEGG R00130; MetaNetX MNXR1772.
- GTP + 3 H2O => 2 5 Diamino 6 5 phosphoribosylamino 4 pyrimidineone + Formate + 3 H plus + PPi in the cytosol_0. GTP cyclohydrolase II (25drapp) (EC 3.5.4.25), encoded by CLO1313_RS10775_CDS_1 [CLO1313_RS10775]. Rhea 23704, 23705, 23706, 23707; KEGG R00425; MetaNetX MNXR2835.
- ATP + GTP => AMP + Guanosine 5 triphosphate 3 diphosphate + H plus in the cytosol_0. GTP diphosphokinase (EC 2.7.6.5), encoded by CLO1313_RS04655_CDS_1 [CLO1313_RS04655]. Rhea 22088, 22089, 22090, 22091; KEGG R00429; MetaNetX MNXR55610.
- Guanosine 5 triphosphate 3 diphosphate + H2O => H plus + Phosphate + Guanosine 3 5 bisdiphosphate in the cytosol_0. Guanosine-5'-triphosphate,3'-diphosphate diphosphatase (EC 3.6.1.11, 3.6.1.40), encoded by CLO1313_RS00855_CDS_1 [CLO1313_RS00855]. Rhea 13073, 13074, 13075, 13076; KEGG R03409; MetaNetX MNXR55609.
- H2O + Guanosine 3 5 bisdiphosphate => GDP + H plus + PPi in the cytosol_0. Guanosine-3',5'-bis(diphosphate) 3'-diphosphatase (EC 3.1.7.2), encoded by CLO1313_RS04655_CDS_1 [CLO1313_RS04655]. KEGG R00336.
- H2O + TPP => 2 H plus + Phosphate + Thiamine phosphate in the cytosol_0. Thiamin pyrophosphatase (EC 3.6.1.15), encoded by CLO1313_RS10355_CDS_1 [CLO1313_RS10355]. KEGG R00615.
- 3 Methyl 2 oxobutanoate + H2O + 5 10 Methylenetetrahydrofolate => 2 Dehydropantoate + Tetrahydrofolate in the cytosol_0. 3-methyl-2-oxobutanoate hydroxymethyltransferase (EC 2.1.2.11), encoded by CLO1313_RS06675_CDS_1 [CLO1313_RS06675]. Rhea 11824, 11825, 11826, 11827; MetaNetX MNXR3626.
- apo ACP + CoA => ACP + H plus + Adenosine 3 5 bisphosphate in the cytosol_0. Acyl-carrier protein synthase (EC 2.7.8.7, 2.7.8.-), encoded by CLO1313_RS07510_CDS_1 [CLO1313_RS07510]. KEGG R01625; MetaNetX MNXR35618.
- Chorismate + L Glutamine => ADC + L Glutamate in the cytosol_0. 4-amino-4-deoxychorismate synthase (EC 2.6.1.85), encoded by CLO1313_RS06815_CDS_1 [CLO1313_RS06815] or CLO1313_RS06820_CDS_1 [CLO1313_RS06820] or CLO1313_RS10310_CDS_1 [CLO1313_RS10310]. KEGG R01716.
- ADC => ABEE + H plus + Pyruvate in the cytosol_0. 4-aminobenzoate synthase (EC 4.1.3.38), encoded by Unknown [U]. KEGG R05553.
- ABEE + 2 Amino 4 hydroxy 6 hydroxymethyl 7 8 dihydropteridinediphosphate => Dihydropteroate + H plus + PPi in the cytosol_0. Dihydropteroate synthase (EC 2.5.1.15), encoded by CLO1313_RS00870_CDS_1 [CLO1313_RS00870]. Rhea 19949, 19950, 19951, 19952; KEGG R03067; MetaNetX MNXR55231.
- ATP + Dihydropteroate + L Glutamate => ADP + Dihydrofolate + H plus + Phosphate in the cytosol_0. Dihydrofolate synthase (EC 6.3.2.12, 6.3.2.17), encoded by CLO1313_RS04435_CDS_1 [CLO1313_RS04435]. Rhea 23584, 23585, 23586, 23587; KEGG R02237; MetaNetX MNXR32670.
- 2 Oxoglutarate + 4 Phosphonooxy threonine <=> L Glutamate + 2 Oxo 3 hydroxy 4 phosphobutanoate in the cytosol_0. O-Phospho-4-hydroxy-L-threonine:2-oxoglutarate aminotransferase (EC 2.6.1.52), encoded by CLO1313_RS09770_CDS_1 [CLO1313_RS09770]. Rhea 16573, 16574, 16575, 16576; KEGG R05085; MetaNetX MNXR32039.
- 2 S Adenosyl L methionine + UroporphyrinogenIII => 2 S Adenosyl homocysteine + H plus + Dihydrosirohydrochlorin C42H40N4O16 in the cytosol_0. Uroporphyrinogen methyltransferase (EC 2.1.1.107), encoded by CLO1313_RS00590_CDS_1 [CLO1313_RS00590]. KEGG R03194; MetaNetX MNXR32574.
- NAD + Dihydrosirohydrochlorin C42H40N4O16 => 2 H plus + NADH + Sirochlorin in the cytosol_0. Sirohydrochlorin dehydrogenase (NAD) (EC 1.3.1.76), encoded by CLO1313_RS00580_CDS_1 [CLO1313_RS00580]. KEGG R03947; MetaNetX MNXR32398.
- Dihydroneopterin => 6 hydroxymethyl dihydropterin + Glycolaldehyde in the cytosol_0. Dihydroneopterin aldolase reversible (EC 4.1.2.25), encoded by CLO1313_RS00875_CDS_1 [CLO1313_RS00875]. Rhea 10540, 10541, 10542, 10543; KEGG R03504; MetaNetX MNXR1567.
- Glycerone phosphate + Iminoaspartate => 2 H2O + H plus + Phosphate + Quinolinate in the cytosol_0. Quinolinate synthase (EC 2.5.1.72), encoded by CLO1313_RS15340_CDS_1 [CLO1313_RS15340]. Rhea 25888, 25889, 25890, 25891; KEGG R04292; MetaNetX MNXR55871.
- H2O + 4 Phosphonooxy threonine => 4 Hydroxy L threonine + Phosphate in the cytosol_0. 4-Hydroxy-L-threonine synthase (EC 4.2.3.1), encoded by CLO1313_RS04450_CDS_1 [CLO1313_RS04450]. Rhea 30659, 30660, 30661, 30662; KEGG R05086; MetaNetX MNXR239.
- 4 cytidine5 diphospho 2 C methyl D erythritol + ATP => 2 phospho 4 cytidine5 diphospho 2 C methyl D erythritol + ADP + H plus in the cytosol_0. 4-(cytidine 5'-diphospho)-2-C-methyl-D-erythritol kinase (EC 2.7.1.148), encoded by CLO1313_RS00180_CDS_1 [CLO1313_RS00180]. Rhea 18437, 18438, 18439, 18440; KEGG R05634; MetaNetX MNXR1102.
- 2 S Adenosyl L methionine + CoproporphyrinogenIII => 2 CO2 + 2 5 Deoxyadenosine + 2 L Methionine + ProtoporphyrinogenIX in the cytosol_0. Oxygen Independent coproporphyrinogen-III oxidase (EC 1.3.99.22), encoded by CLO1313_RS04760_CDS_1 [CLO1313_RS04760] or CLO1313_RS04670_CDS_1 [CLO1313_RS04670] or CLO1313_RS00715_CDS_1 [CLO1313_RS00715] or CLO1313_RS00720_CDS_1 [CLO1313_RS00720] or CLO1313_RS00725_CDS_1 [CLO1313_RS00725] or CLO1313_RS00740_CDS_1 [CLO1313_RS00740] or CLO1313_RS00790_CDS_1 [CLO1313_RS00790] or CLO1313_RS03205_CDS_1 [CLO1313_RS03205] or CLO1313_RS03390_CDS_1 [CLO1313_RS03390] or CLO1313_RS03805_CDS_1 [CLO1313_RS03805] or CLO1313_RS04845_CDS_1 [CLO1313_RS04845] or CLO1313_RS05555_CDS_1 [CLO1313_RS05555] or CLO1313_RS05685_CDS_1 [CLO1313_RS05685] or CLO1313_RS06535_CDS_1 [CLO1313_RS06535] or CLO1313_RS06655_CDS_1 [CLO1313_RS06655] or CLO1313_RS08610_CDS_1 [CLO1313_RS08610] or CLO1313_RS09175_CDS_1 [CLO1313_RS09175] or CLO1313_RS10105_CDS_1 [CLO1313_RS10105] or CLO1313_RS10520_CDS_1 [CLO1313_RS10520] or CLO1313_RS11845_CDS_1 [CLO1313_RS11845] or CLO1313_RS12830_CDS_1 [CLO1313_RS12830]. Rhea 15425, 15426, 15427, 15428; KEGG R06895; MetaNetX MNXR1273.
- D Ribulose5 phosphate => 3 4 dihydroxy 2 butanone4 phosphate + Formate + H plus in the cytosol_0. 3,4-Dihydroxy-2-butanone-4-phosphate synthase (EC 4.1.99.12), encoded by CLO1313_RS10775_CDS_1 [CLO1313_RS10775]. KEGG R07281; MetaNetX MNXR55201.
- D Erythrose4 phosphate + H2O + NAD => 4 Phosphoerythronate + 2 H plus + NADH in the cytosol_0. Erythrose 4-phosphate dehydrogenase (EC 1.2.1.72), encoded by Unknown [U]. KEGG R01825.
- 4 Phosphoerythronate + NAD => H plus + NADH + 2 Oxo 3 hydroxy 4 phosphobutanoate in the cytosol_0. Erythronate 4-phosphate (4per) dehydrogenase (EC 1.1.1.290), encoded by Unknown [U]. KEGG R04210.
- 2 6 7 Dimethyl 8 1 D ribityllumazine => 4 1 D Ribitylamino 5 aminouracil + Riboflavin in the cytosol_0. Riboflavin synthase (EC 2.5.1.9), encoded by CLO1313_RS10780_CDS_1 [CLO1313_RS10780]. Rhea 20772, 20773, 20774, 20775; KEGG R00066; MetaNetX MNXR4584.
- ATP + Riboflavin => ADP + FMN + H plus in the cytosol_0. Riboflavin kinase (EC 2.7.1.26), encoded by CLO1313_RS06245_CDS_1 [CLO1313_RS06245] or CLO1313_RS06260_CDS_1 [CLO1313_RS06260]. Rhea 14357, 14358, 14359, 14360; KEGG R00549; MetaNetX MNXR55877.
- ATP + FMN => FAD + PPi in the cytosol_0. FMN adenylyltransferase (EC 2.7.7.2), encoded by CLO1313_RS06245_CDS_1 [CLO1313_RS06245]. Rhea 17237, 17238, 17239, 17240; KEGG R00161; MetaNetX MNXR55426.
- GTP + H2O => 7 8 Dihydroneopterin 3 triphosphate + Formate + H plus in the cytosol_0. GTP cyclohydrolase I (EC 3.5.4.16), encoded by CLO1313_RS14615_CDS_1 [CLO1313_RS14615]. KEGG R00424.
- ATP + Nicotinamide ribonucleotide => NAD + PPi in the cytosol_0. Nicotinamide-nucleotide adenylyltransferase (EC 2.7.7.1, 2.7.7.18), encoded by CLO1313_RS05180_CDS_1 [CLO1313_RS05180]. Rhea 21360, 21361, 21362, 21363; KEGG R00137; MetaNetX MNXR3827.
- H2O + Nicotinamide ribonucleotide => Phosphate + N Ribosylnicotinamide in the cytosol_0. Nmn hydrolysis (EC 3.1.3.5), encoded by CLO1313_RS15375_CDS_1 [CLO1313_RS15375]. Rhea 30815, 30816, 30817, 30818; KEGG R02323; MetaNetX MNXR15016.
- ATP + N Ribosylnicotinamide => ADP + H plus + Nicotinamide ribonucleotide in the cytosol_0. Ribosylnicotinamide kinase (EC 2.7.1.22), encoded by CLO1313_RS01855_CDS_1 [CLO1313_RS01855]. KEGG R02324.